Pantothenate and CoA biosynthesis in Thermoanaerobacter thermocopriae
Subsystem of KBase model GCF_000025645.1, a genome-scale metabolic model of Thermoanaerobacter thermocopriae. It holds 11 reactions and 8 genes.
The model file names no subsystems; reactions are grouped by the subsystem or pathway that their identifiers have in BiGG, VMH, KEGG or MetaCyc, so a group may be only a fragment of its pathway.

- CoA + apo-ACP <-> Adenosine 3-5-bisphosphate + ACP in the cytosol. CoA:apo-[acyl-carrier-protein] pantetheinephosphotransferase (EC 2.7.8.-, 2.7.8.7), encoded by THIT_RS09285.
- ATP + PAN <-> ADP + H+ + 4-phosphopantothenate in the cytosol. ATP:pantothenate 4'-phosphotransferase (EC 2.7.1.33), encoded by THIT_RS10295.
- CTP + L-Cysteine + 4-phosphopantothenate -> PPi + CMP + 2 H+ + (R)-4'-Phosphopantothenoyl-L-cysteine in the cytosol. (R)-4'-Phosphopantothenate:L-cysteine ligase (EC 6.3.2.5), encoded by THIT_RS06555.
- H+ + (R)-4'-Phosphopantothenoyl-L-cysteine -> CO2 + Phosphopantetheine in the cytosol. N-[(R)-4'-Phosphopantothenoyl]-L-cysteine carboxy-lyase (EC 4.1.1.36), encoded by THIT_RS06555.
- ATP + Phosphopantetheine <-> PPi + Dephospho-CoA in the cytosol. ATP:pantetheine-4'-phosphate adenylyltransferase (EC 2.7.7.3), encoded by THIT_RS06440.
- ATP + Dephospho-CoA -> ADP + CoA + H+ in the cytosol. ATP:dephospho-CoA 3'-phosphotransferase (EC 2.7.1.24), encoded by THIT_RS04060.
- ATP + L-Cysteine + 4-phosphopantothenate -> PPi + AMP + 2 H+ + (R)-4'-Phosphopantothenoyl-L-cysteine in the cytosol. (R)-4'-Phosphopantothenate:L-cysteine ligase (EC 6.3.2.5, 6.3.2.51), encoded by THIT_RS06555.
- NADP + Pantoate <-> NADPH + H+ + 2-Dehydropantoate in the cytosol. (R)-Pantoate:NADP+ 2-oxidoreductase (EC 1.1.1.169), encoded by THIT_RS00065.
- H2O + 3-Methyl-2-oxobutanoate + 5-10-Methylenetetrahydrofolate <-> Tetrahydrofolate + 2-Dehydropantoate in the cytosol. 5,10-Methylenetetrahydrofolate:3-methyl-2-oxobutanoate hydroxymethyltransferase (EC 2.1.2.11), encoded by THIT_RS02225.
- NADPH + H+ + ALCTT <-> NADP + 2,3-Dihydroxy-isovalerate in the cytosol. 2,3-Dihydroxy-3-methylbutanoate:NADP+ oxidoreductase (isomerizing) (EC 1.1.1.86), encoded by THIT_RS00065.
- 2,3-Dihydroxy-isovalerate -> H2O + 3-Methyl-2-oxobutanoate in the cytosol. 2,3-Dihydroxy-3-methylbutanoate hydro-lyase (EC 4.2.1.9), encoded by THIT_RS00090.

Genes: THIT_RS06555, THIT_RS00090, THIT_RS04060, THIT_RS06440, THIT_RS09285, THIT_RS10295, THIT_RS00065, THIT_RS02225